Histidine Biosynthesis (SMP0644415)

Organism: Pantoea agglomerans IG1
Category: Metabolite Pathway / Metabolic
Propagated by homology from SMP0000830

Description:
Histidine biosynthesis starts with a product of PRPP biosynthesis pathway, phosphoribosyl pyrophosphate which interacts with a hydrogen ion through an ATP phosphoribosyltransferase resulting in an pyrophosphate and a phosphoribosyl-ATP. The phosphoribosyl-ATP interacts with water through a phosphoribosyl-AMP cyclohydrolase / phosphoribosyl-ATP pyrophosphatase resulting in the release of pyrophosphate, hydrogen ion and a phosphoribosyl-AMP. The same enzyme proceeds to interact with phosphoribosyl-AMP and water resulting in a 1-(5'-Phosphoribosyl)-5-amino-4-imidazolecarboxamide. The product is then isomerized by a N-(5'-phospho-L-ribosyl-formimino)-5-amino-1-(5'-phosphoribosyl)-4-imidazolecarboxamide isomerase resulting in a PhosphoribosylformiminoAICAR-phosphate, which reacts with L-glutamine through an imidazole glycerol phosphate synthase resulting in a L-glutamic acid, hydrogen ion, 5-aminoimidazole-4-carboxamide and a D-erythro-imidazole-glycerol-phosphate. D-erythro-imidazole-glycerol-phosphate reacts with a imidazoleglycerol-phosphate dehydratase / histidinol-phosphatase, dehydrating the compound and resulting in a imidazole acetol-phosphate. Next, imidazole acetol-phosphate reacts with L-glutamic acid through a histidinol-phosphate aminotransferase, releasing oxoglutaric acid and L-histidinol-phosphate. The latter compound interacts with water and a imidazoleglycerol-phosphate dehydratase / histidinol-phosphatase resulting in L-histidinol and phosphate. L-histidinol interacts with a NAD-driven histidinol dehydrogenase resulting in a Histidinal. Histidinal in turn reacts with water in a NAD driven histidinal dehydrogenase resulting in L-Histidine. L-Histidine then represses ATP phosphoribosyltransferase, regulation its own biosynthesis.